One subsystem of AGORA2 Klebsiella pneumoniae UHKPC05, a genome-scale metabolic model of Klebsiella pneumoniae UHKPC05, version 2.01: 8 reactions.
Reactions are grouped by the subsystem they have in other AGORA2 strains.

reaction | equation | compartment | EC | gene rule | PMID
5-aminosalicylic acid ABC transporter, periplasmatic | 5-Aminosalicylic Acid (Mesalamine) [periplasm] + ATP [cytoplasm] + H2O [cytoplasm] → 5-Aminosalicylic Acid (Mesalamine) [cytoplasm] + ADP [cytoplasm] + H+ [cytoplasm] + phosphate [cytoplasm] | several | - | - | -
N-Acetyl-5-Aminosalicylic Acid ABC transporter, periplasmatic | N-Acetyl-5-Aminosalicylic Acid [cytoplasm] + ATP [cytoplasm] + H2O [cytoplasm] → N-Acetyl-5-Aminosalicylic Acid [periplasm] + ADP [cytoplasm] + H+ [cytoplasm] + phosphate [cytoplasm] | several | - | - | -
N-Acetylisoniazid ABC transporter, periplasmatic | N-Acetylisoniazid [cytoplasm] + ATP [cytoplasm] + H2O [cytoplasm] → N-Acetylisoniazid [periplasm] + ADP [cytoplasm] + H+ [cytoplasm] + phosphate [cytoplasm] | several | - | - | -
Benzoate Transport (Diffusion), periplasmatic | benzoate [periplasm] ⇌ benzoate [cytoplasm] | several | - | - | -
Isoniazid ABC transporter, periplasmatic | ATP [cytoplasm] + H2O [cytoplasm] + Isoniazid [periplasm] → ADP [cytoplasm] + H+ [cytoplasm] + Isoniazid [cytoplasm] + phosphate [cytoplasm] | several | - | - | -
Mucolactone diffusion extracellular to periplasm | mucolactone [extracellular] ⇌ mucolactone [periplasm] | several | - | - | -
Mucolactone transport in via proton symport reversible periplasmatic | H+ [periplasm] + mucolactone [periplasm] ⇌ H+ [cytoplasm] + mucolactone [cytoplasm] | several | - | - | -
Trimethylamine N-oxide transport via proton symport, reversible, periplasmatic | H+ [periplasm] + Trimethylamine N-oxide [periplasm] ⇌ H+ [cytoplasm] + Trimethylamine N-oxide [cytoplasm] | several | - | - | -

Subsystem: Transport